A KEGG organism pathway
Organism: Paracoccus sanguinis (Prokaryotes > Bacteria > Alphaproteobacteria > Paracoccus) (part 1 of 8)
Genes are placed on KEGG's reference pathway by orthology. The organism may not use every step.

[Reaction sequence 1]
1. Acetyl-[acyl-carrier protein] + Malonyl-[acyl-carrier protein] <=> Acetoacetyl-[acp]. Acetyl-[acyl-carrier protein] + Malonyl-[acyl-carrier protein] <=> Acetoacetyl-[acp] + CO2 + Acyl-carrier protein (R04355, EC 2.3.1.179, 2.3.1.41). Catalysed by 3-oxoacyl-[acyl-carrier-protein] synthase I: fabB (HGN31_10245); 3-oxoacyl-[acyl-carrier-protein] synthase II: fabF (HGN31_05030).
2. Acetoacetyl-[acp] <=> (3R)-3-Hydroxybutanoyl-[acyl-carrier protein]. (3R)-3-Hydroxybutanoyl-[acyl-carrier protein] + NADP+ <=> Acetoacetyl-[acp] + NADPH + H+ (R04533, EC 1.1.1.100). Catalysed by 3-oxoacyl-[acyl-carrier protein] reductase: HGN31_06435, HGN31_08620, fabG (HGN31_12225).
3. (3R)-3-Hydroxybutanoyl-[acyl-carrier protein] <=> But-2-enoyl-[acyl-carrier protein]. (3R)-3-Hydroxybutanoyl-[acyl-carrier protein] <=> But-2-enoyl-[acyl-carrier protein] + H2O (R04428, EC 4.2.1.59). Catalysed by 3-hydroxyacyl-[acyl-carrier protein] dehydratase / trans-2-decenoyl-[acyl-carrier protein] isomerase: fabA (HGN31_10250); 3-hydroxyacyl-[acyl-carrier-protein] dehydratase: fabZ (HGN31_02575).
4. But-2-enoyl-[acyl-carrier protein] <=> Butyryl-[acp]. Butyryl-[acp] + NAD+ <=> But-2-enoyl-[acyl-carrier protein] + NADH + H+ (R04429, EC 1.3.1.9). Catalysed by enoyl-[acyl-carrier protein] reductase I: HGN31_10240, fabI (HGN31_13770), fabI (HGN31_15305). Alternatively: Butyryl-[acp] + NADP+ <=> But-2-enoyl-[acyl-carrier protein] + NADPH + H+ (R04430, EC 1.3.1.10). Catalysed by enoyl-[acyl-carrier protein] reductase I: HGN31_10240, fabI.
5. Butyryl-[acp] + Malonyl-[acyl-carrier protein] <=> 3-Oxohexanoyl-[acp]. Butyryl-[acp] + Malonyl-[acyl-carrier protein] <=> 3-Oxohexanoyl-[acp] + CO2 + Acyl-carrier protein (R04952, EC 2.3.1.179, 2.3.1.41). Catalysed by 3-oxoacyl-[acyl-carrier-protein] synthase I: fabB; 3-oxoacyl-[acyl-carrier-protein] synthase II: fabF.
6. 3-Oxohexanoyl-[acp] <=> (3R)-3-Hydroxyhexanoyl-[acyl-carrier protein]. (3R)-3-Hydroxyhexanoyl-[acyl-carrier protein] + NADP+ <=> 3-Oxohexanoyl-[acp] + NADPH + H+ (R04953, EC 1.1.1.100). Catalysed by 3-oxoacyl-[acyl-carrier protein] reductase: HGN31_06435, HGN31_08620, fabG.
7. (3R)-3-Hydroxyhexanoyl-[acyl-carrier protein] <=> trans-Hex-2-enoyl-[acp]. (3R)-3-Hydroxyhexanoyl-[acyl-carrier protein] <=> trans-Hex-2-enoyl-[acp] + H2O (R04954, EC 4.2.1.59). Catalysed by 3-hydroxyacyl-[acyl-carrier protein] dehydratase / trans-2-decenoyl-[acyl-carrier protein] isomerase: fabA; 3-hydroxyacyl-[acyl-carrier-protein] dehydratase: fabZ.
8. trans-Hex-2-enoyl-[acp] <=> Hexanoyl-[acp]. Hexanoyl-[acp] + NAD+ <=> trans-Hex-2-enoyl-[acp] + NADH + H+ (R04955, EC 1.3.1.9). Catalysed by enoyl-[acyl-carrier protein] reductase I: HGN31_10240, fabI. Alternatively: Hexanoyl-[acp] + NADP+ <=> trans-Hex-2-enoyl-[acp] + NADPH + H+ (R04956, EC 1.3.1.10). Catalysed by enoyl-[acyl-carrier protein] reductase I: HGN31_10240, fabI.
9. Hexanoyl-[acp] + Malonyl-[acyl-carrier protein] <=> 3-Oxooctanoyl-[acp]. Hexanoyl-[acp] + Malonyl-[acyl-carrier protein] <=> 3-Oxooctanoyl-[acp] + CO2 + Acyl-carrier protein (R04957, EC 2.3.1.179, 2.3.1.41). Catalysed by 3-oxoacyl-[acyl-carrier-protein] synthase I: fabB; 3-oxoacyl-[acyl-carrier-protein] synthase II: fabF.
10. 3-Oxooctanoyl-[acp] <=> (3R)-3-Hydroxyoctanoyl-[acyl-carrier protein]. (3R)-3-Hydroxyoctanoyl-[acyl-carrier protein] + NADP+ <=> 3-Oxooctanoyl-[acp] + NADPH + H+ (R04536, EC 1.1.1.100). Catalysed by 3-oxoacyl-[acyl-carrier protein] reductase: HGN31_06435, HGN31_08620, fabG.
11. (3R)-3-Hydroxyoctanoyl-[acyl-carrier protein] <=> trans-Oct-2-enoyl-[acp]. (3R)-3-Hydroxyoctanoyl-[acyl-carrier protein] <=> trans-Oct-2-enoyl-[acp] + H2O (R04537, EC 4.2.1.59). Catalysed by 3-hydroxyacyl-[acyl-carrier protein] dehydratase / trans-2-decenoyl-[acyl-carrier protein] isomerase: fabA; 3-hydroxyacyl-[acyl-carrier-protein] dehydratase: fabZ.
12. trans-Oct-2-enoyl-[acp] <=> Octanoyl-[acp]. Octanoyl-[acp] + NAD+ <=> trans-Oct-2-enoyl-[acp] + NADH + H+ (R04958, EC 1.3.1.9). Catalysed by enoyl-[acyl-carrier protein] reductase I: HGN31_10240, fabI. Alternatively: Octanoyl-[acp] + NADP+ <=> trans-Oct-2-enoyl-[acp] + NADPH + H+ (R04959, EC 1.3.1.10). Catalysed by enoyl-[acyl-carrier protein] reductase I: HGN31_10240, fabI.
13. Octanoyl-[acp] + Malonyl-[acyl-carrier protein] <=> 3-Oxodecanoyl-[acp]. Octanoyl-[acp] + Malonyl-[acyl-carrier protein] <=> 3-Oxodecanoyl-[acp] + CO2 + Acyl-carrier protein (R04960, EC 2.3.1.179, 2.3.1.41). Catalysed by 3-oxoacyl-[acyl-carrier-protein] synthase I: fabB; 3-oxoacyl-[acyl-carrier-protein] synthase II: fabF.
14. 3-Oxodecanoyl-[acp] <=> (3R)-3-Hydroxydecanoyl-[acyl-carrier protein]. (3R)-3-Hydroxydecanoyl-[acyl-carrier protein] + NADP+ <=> 3-Oxodecanoyl-[acp] + NADPH (R04534, EC 1.1.1.100). Catalysed by 3-oxoacyl-[acyl-carrier protein] reductase: HGN31_06435, HGN31_08620, fabG.
15. (3R)-3-Hydroxydecanoyl-[acyl-carrier protein] <=> trans-Dec-2-enoyl-[acp]. (3R)-3-Hydroxydecanoyl-[acyl-carrier protein] <=> trans-Dec-2-enoyl-[acp] + H2O (R04535, EC 4.2.1.59). Catalysed by 3-hydroxyacyl-[acyl-carrier protein] dehydratase / trans-2-decenoyl-[acyl-carrier protein] isomerase: fabA; 3-hydroxyacyl-[acyl-carrier-protein] dehydratase: fabZ.
16. trans-Dec-2-enoyl-[acp] <=> Decanoyl-[acp]. Decanoyl-[acp] + NAD+ <=> trans-Dec-2-enoyl-[acp] + NADH + H+ (R04961, EC 1.3.1.9). Catalysed by enoyl-[acyl-carrier protein] reductase I: HGN31_10240, fabI. Alternatively: Decanoyl-[acp] + NADP+ <=> trans-Dec-2-enoyl-[acp] + NADPH + H+ (R04962, EC 1.3.1.10). Catalysed by enoyl-[acyl-carrier protein] reductase I: HGN31_10240, fabI.
17. Decanoyl-[acp] + Malonyl-[acyl-carrier protein] <=> 3-Oxododecanoyl-[acp]. Decanoyl-[acp] + Malonyl-[acyl-carrier protein] <=> 3-Oxododecanoyl-[acp] + CO2 + Acyl-carrier protein (R04963, EC 2.3.1.179, 2.3.1.41). Catalysed by 3-oxoacyl-[acyl-carrier-protein] synthase I: fabB; 3-oxoacyl-[acyl-carrier-protein] synthase II: fabF.
18. 3-Oxododecanoyl-[acp] <=> (3R)-3-Hydroxydodecanoyl-[acyl-carrier protein]. (3R)-3-Hydroxydodecanoyl-[acyl-carrier protein] + NADP+ <=> 3-Oxododecanoyl-[acp] + NADPH + H+ (R04964, EC 1.1.1.100). Catalysed by 3-oxoacyl-[acyl-carrier protein] reductase: HGN31_06435, HGN31_08620, fabG.
19. (3R)-3-Hydroxydodecanoyl-[acyl-carrier protein] <=> trans-Dodec-2-enoyl-[acp]. (3R)-3-Hydroxydodecanoyl-[acyl-carrier protein] <=> trans-Dodec-2-enoyl-[acp] + H2O (R04965, EC 4.2.1.59). Catalysed by 3-hydroxyacyl-[acyl-carrier protein] dehydratase / trans-2-decenoyl-[acyl-carrier protein] isomerase: fabA; 3-hydroxyacyl-[acyl-carrier-protein] dehydratase: fabZ.
20. trans-Dodec-2-enoyl-[acp] <=> Dodecanoyl-[acyl-carrier protein]. Dodecanoyl-[acyl-carrier protein] + NAD+ <=> trans-Dodec-2-enoyl-[acp] + NADH + H+ (R04724, EC 1.3.1.9). Catalysed by enoyl-[acyl-carrier protein] reductase I: HGN31_10240, fabI. Alternatively: Dodecanoyl-[acyl-carrier protein] + NADP+ <=> trans-Dodec-2-enoyl-[acp] + NADPH + H+ (R04725, EC 1.3.1.10). Catalysed by enoyl-[acyl-carrier protein] reductase I: HGN31_10240, fabI.
21. Dodecanoyl-[acyl-carrier protein] + Malonyl-[acyl-carrier protein] <=> 3-Oxotetradecanoyl-[acp]. Dodecanoyl-[acyl-carrier protein] + Malonyl-[acyl-carrier protein] <=> 3-Oxotetradecanoyl-[acp] + CO2 + Acyl-carrier protein (R04726, EC 2.3.1.179, 2.3.1.41). Catalysed by 3-oxoacyl-[acyl-carrier-protein] synthase I: fabB; 3-oxoacyl-[acyl-carrier-protein] synthase II: fabF.
22. 3-Oxotetradecanoyl-[acp] <=> (3R)-3-Hydroxytetradecanoyl-[acyl-carrier protein]. (3R)-3-Hydroxytetradecanoyl-[acyl-carrier protein] + NADP+ <=> 3-Oxotetradecanoyl-[acp] + NADPH + H+ (R04566, EC 1.1.1.100). Catalysed by 3-oxoacyl-[acyl-carrier protein] reductase: HGN31_06435, HGN31_08620, fabG.
23. (3R)-3-Hydroxytetradecanoyl-[acyl-carrier protein] <=> trans-Tetradec-2-enoyl-[acp]. (3R)-3-Hydroxytetradecanoyl-[acyl-carrier protein] <=> trans-Tetradec-2-enoyl-[acp] + H2O (R04568, EC 4.2.1.59). Catalysed by 3-hydroxyacyl-[acyl-carrier protein] dehydratase / trans-2-decenoyl-[acyl-carrier protein] isomerase: fabA; 3-hydroxyacyl-[acyl-carrier-protein] dehydratase: fabZ.
24. trans-Tetradec-2-enoyl-[acp] <=> Tetradecanoyl-[acp]. Tetradecanoyl-[acp] + NAD+ <=> trans-Tetradec-2-enoyl-[acp] + NADH + H+ (R04966, EC 1.3.1.9). Catalysed by enoyl-[acyl-carrier protein] reductase I: HGN31_10240, fabI. Alternatively: Tetradecanoyl-[acp] + NADP+ <=> trans-Tetradec-2-enoyl-[acp] + NADPH + H+ (R04967, EC 1.3.1.10). Catalysed by enoyl-[acyl-carrier protein] reductase I: HGN31_10240, fabI.
25. Tetradecanoyl-[acp] + Malonyl-[acyl-carrier protein] <=> 3-Oxohexadecanoyl-[acp]. Tetradecanoyl-[acp] + Malonyl-[acyl-carrier protein] <=> 3-Oxohexadecanoyl-[acp] + CO2 + Acyl-carrier protein (R04968, EC 2.3.1.179, 2.3.1.41). Catalysed by 3-oxoacyl-[acyl-carrier-protein] synthase I: fabB; 3-oxoacyl-[acyl-carrier-protein] synthase II: fabF.
26. 3-Oxohexadecanoyl-[acp] <=> (3R)-3-Hydroxypalmitoyl-[acyl-carrier protein]. (3R)-3-Hydroxypalmitoyl-[acyl-carrier protein] + NADP+ <=> 3-Oxohexadecanoyl-[acp] + NADPH + H+ (R04543, EC 1.1.1.100). Catalysed by 3-oxoacyl-[acyl-carrier protein] reductase: HGN31_06435, HGN31_08620, fabG.
27. (3R)-3-Hydroxypalmitoyl-[acyl-carrier protein] <=> trans-Hexadec-2-enoyl-[acp]. (3R)-3-Hydroxypalmitoyl-[acyl-carrier protein] <=> trans-Hexadec-2-enoyl-[acp] + H2O (R04544, EC 4.2.1.59). Catalysed by 3-hydroxyacyl-[acyl-carrier protein] dehydratase / trans-2-decenoyl-[acyl-carrier protein] isomerase: fabA; 3-hydroxyacyl-[acyl-carrier-protein] dehydratase: fabZ.
28. trans-Hexadec-2-enoyl-[acp] <=> Hexadecanoyl-[acp]. Hexadecanoyl-[acp] + NAD+ <=> trans-Hexadec-2-enoyl-[acp] + NADH + H+ (R04969, EC 1.3.1.9). Catalysed by enoyl-[acyl-carrier protein] reductase I: HGN31_10240, fabI. Alternatively: Hexadecanoyl-[acp] + NADP+ <=> trans-Hexadec-2-enoyl-[acp] + NADPH + H+ (R04970, EC 1.3.1.10). Catalysed by enoyl-[acyl-carrier protein] reductase I: HGN31_10240, fabI.

[Reaction sequence 2]
1. Palmitoyl-CoA <=> trans-Hexadec-2-enoyl-CoA. Palmitoyl-CoA + FAD <=> trans-Hexadec-2-enoyl-CoA + FADH2 (R01279, EC 1.3.8.7). Catalysed by acyl-CoA dehydrogenase: HGN31_06340.
2. trans-Hexadec-2-enoyl-CoA <=> (S)-3-Hydroxyhexadecanoyl-CoA. (S)-3-Hydroxyhexadecanoyl-CoA <=> trans-Hexadec-2-enoyl-CoA + H2O (R04738, EC 4.2.1.17). Catalysed by 3-hydroxyacyl-CoA dehydrogenase / enoyl-CoA hydratase / 3-hydroxybutyryl-CoA epimerase: HGN31_03975.
3. (S)-3-Hydroxyhexadecanoyl-CoA <=> 3-Oxopalmitoyl-CoA. (S)-3-Hydroxyhexadecanoyl-CoA + NAD+ <=> 3-Oxopalmitoyl-CoA + NADH + H+ (R04737, EC 1.1.1.35). Catalysed by 3-hydroxyacyl-CoA dehydrogenase / enoyl-CoA hydratase / 3-hydroxybutyryl-CoA epimerase: HGN31_03975; 3-hydroxyacyl-CoA dehydrogenase: HGN31_14845.
4. 3-Oxopalmitoyl-CoA <=> Tetradecanoyl-CoA + Acetyl-CoA. Tetradecanoyl-CoA + Acetyl-CoA <=> CoA + 3-Oxopalmitoyl-CoA (R03991, EC 2.3.1.16). Catalysed by acetyl-CoA acyltransferase: HGN31_14850.
5. Tetradecanoyl-CoA <=> trans-Tetradec-2-enoyl-CoA. Tetradecanoyl-CoA + FAD <=> trans-Tetradec-2-enoyl-CoA + FADH2 (R03990, EC 1.3.8.7). Catalysed by acyl-CoA dehydrogenase: HGN31_06340.
6. trans-Tetradec-2-enoyl-CoA <=> (S)-3-Hydroxytetradecanoyl-CoA. (S)-3-Hydroxytetradecanoyl-CoA <=> trans-Tetradec-2-enoyl-CoA + H2O (R04740, EC 4.2.1.17). Catalysed by 3-hydroxyacyl-CoA dehydrogenase / enoyl-CoA hydratase / 3-hydroxybutyryl-CoA epimerase: HGN31_03975.
7. (S)-3-Hydroxytetradecanoyl-CoA <=> 3-Oxotetradecanoyl-CoA. (S)-3-Hydroxytetradecanoyl-CoA + NAD+ <=> 3-Oxotetradecanoyl-CoA + NADH (R04739, EC 1.1.1.35). Catalysed by 3-hydroxyacyl-CoA dehydrogenase / enoyl-CoA hydratase / 3-hydroxybutyryl-CoA epimerase: HGN31_03975; 3-hydroxyacyl-CoA dehydrogenase: HGN31_14845.
8. 3-Oxotetradecanoyl-CoA <=> Lauroyl-CoA + Acetyl-CoA. Lauroyl-CoA + Acetyl-CoA <=> CoA + 3-Oxotetradecanoyl-CoA (R03858, EC 2.3.1.16). Catalysed by acetyl-CoA acyltransferase: HGN31_14850.
9. Lauroyl-CoA <=> 2-trans-Dodecenoyl-CoA. Lauroyl-CoA + FAD <=> 2-trans-Dodecenoyl-CoA + FADH2 (R03857, EC 1.3.8.7). Catalysed by acyl-CoA dehydrogenase: HGN31_06340.
10. 2-trans-Dodecenoyl-CoA <=> (S)-3-Hydroxydodecanoyl-CoA. (S)-3-Hydroxydodecanoyl-CoA <=> 2-trans-Dodecenoyl-CoA + H2O (R04170, EC 4.2.1.17). Catalysed by 3-hydroxyacyl-CoA dehydrogenase / enoyl-CoA hydratase / 3-hydroxybutyryl-CoA epimerase: HGN31_03975.
11. (S)-3-Hydroxydodecanoyl-CoA <=> 3-Oxododecanoyl-CoA. (S)-3-Hydroxydodecanoyl-CoA + NAD+ <=> 3-Oxododecanoyl-CoA + NADH + H+ (R04741, EC 1.1.1.35). Catalysed by 3-hydroxyacyl-CoA dehydrogenase / enoyl-CoA hydratase / 3-hydroxybutyryl-CoA epimerase: HGN31_03975; 3-hydroxyacyl-CoA dehydrogenase: HGN31_14845.
12. 3-Oxododecanoyl-CoA <=> Decanoyl-CoA + Acetyl-CoA. Decanoyl-CoA + Acetyl-CoA <=> CoA + 3-Oxododecanoyl-CoA (R04742, EC 2.3.1.16). Catalysed by acetyl-CoA acyltransferase: HGN31_14850.
13. Decanoyl-CoA <=> trans-Dec-2-enoyl-CoA. Decanoyl-CoA + FAD <=> trans-Dec-2-enoyl-CoA + FADH2 (R04754, EC 1.3.8.7). Catalysed by acyl-CoA dehydrogenase: HGN31_06340.
14. trans-Dec-2-enoyl-CoA <=> (S)-Hydroxydecanoyl-CoA. (S)-Hydroxydecanoyl-CoA <=> trans-Dec-2-enoyl-CoA + H2O (R04744, EC 4.2.1.17). Catalysed by 3-hydroxyacyl-CoA dehydrogenase / enoyl-CoA hydratase / 3-hydroxybutyryl-CoA epimerase: HGN31_03975.
15. (S)-Hydroxydecanoyl-CoA <=> 3-Oxodecanoyl-CoA. (S)-Hydroxydecanoyl-CoA + NAD+ <=> 3-Oxodecanoyl-CoA + NADH + H+ (R04743, EC 1.1.1.35). Catalysed by 3-hydroxyacyl-CoA dehydrogenase: HGN31_14845.
16. 3-Oxodecanoyl-CoA <=> Octanoyl-CoA + Acetyl-CoA. Octanoyl-CoA + Acetyl-CoA <=> CoA + 3-Oxodecanoyl-CoA (R03778, EC 2.3.1.16). Catalysed by acetyl-CoA acyltransferase: HGN31_14850.
17. Octanoyl-CoA <=> trans-Oct-2-enoyl-CoA. Octanoyl-CoA + FAD <=> trans-Oct-2-enoyl-CoA + FADH2 (R03777, EC 1.3.8.7). Catalysed by acyl-CoA dehydrogenase: HGN31_06340.
18. trans-Oct-2-enoyl-CoA <=> (S)-3-Hydroxyoctanoyl-CoA. (S)-3-Hydroxyoctanoyl-CoA <=> trans-Oct-2-enoyl-CoA + H2O (R04746, EC 4.2.1.17). Catalysed by 3-hydroxyacyl-CoA dehydrogenase / enoyl-CoA hydratase / 3-hydroxybutyryl-CoA epimerase: HGN31_03975.
19. (S)-3-Hydroxyoctanoyl-CoA <=> 3-Oxooctanoyl-CoA. (S)-3-Hydroxyoctanoyl-CoA + NAD+ <=> 3-Oxooctanoyl-CoA + NADH + H+ (R04745, EC 1.1.1.35). Catalysed by 3-hydroxyacyl-CoA dehydrogenase / enoyl-CoA hydratase / 3-hydroxybutyryl-CoA epimerase: HGN31_03975; 3-hydroxyacyl-CoA dehydrogenase: HGN31_14845.
20. 3-Oxooctanoyl-CoA <=> Hexanoyl-CoA + Acetyl-CoA. Hexanoyl-CoA + Acetyl-CoA <=> CoA + 3-Oxooctanoyl-CoA (R04747, EC 2.3.1.16). Catalysed by acetyl-CoA acyltransferase: HGN31_14850.
21. Hexanoyl-CoA <=> trans-Hex-2-enoyl-CoA. Hexanoyl-CoA + FAD <=> trans-Hex-2-enoyl-CoA + FADH2 (R04751, EC 1.3.8.7). Catalysed by acyl-CoA dehydrogenase: HGN31_06340.
22. trans-Hex-2-enoyl-CoA <=> (S)-Hydroxyhexanoyl-CoA. (S)-Hydroxyhexanoyl-CoA <=> trans-Hex-2-enoyl-CoA + H2O (R04749, EC 4.2.1.17). Catalysed by 3-hydroxyacyl-CoA dehydrogenase / enoyl-CoA hydratase / 3-hydroxybutyryl-CoA epimerase: HGN31_03975.
23. (S)-Hydroxyhexanoyl-CoA <=> 3-Oxohexanoyl-CoA. (S)-Hydroxyhexanoyl-CoA + NAD+ <=> 3-Oxohexanoyl-CoA + NADH + H+ (R04748, EC 1.1.1.35). Catalysed by 3-hydroxyacyl-CoA dehydrogenase / enoyl-CoA hydratase / 3-hydroxybutyryl-CoA epimerase: HGN31_03975; 3-hydroxyacyl-CoA dehydrogenase: HGN31_14845.
24. 3-Oxohexanoyl-CoA <=> Butanoyl-CoA + Acetyl-CoA. Acetyl-CoA + Butanoyl-CoA <=> CoA + 3-Oxohexanoyl-CoA (R01177, EC 2.3.1.16, 2.3.1.9). Catalysed by acetyl-CoA C-acetyltransferase: HGN31_03970, HGN31_08430, HGN31_08750, HGN31_10095; acetyl-CoA acyltransferase: HGN31_14850.
25. Butanoyl-CoA <=> Crotonoyl-CoA. Butanoyl-CoA + FAD <=> FADH2 + Crotonoyl-CoA (R01175, EC 1.3.8.7). Catalysed by acyl-CoA dehydrogenase: HGN31_06340.
26. Crotonoyl-CoA <=> (S)-3-Hydroxybutanoyl-CoA. (S)-3-Hydroxybutanoyl-CoA <=> Crotonoyl-CoA + H2O (R03026, EC 4.2.1.150, 4.2.1.17). Catalysed by short-chain-enoyl-CoA hydratase: HGN31_12585; 3-hydroxyacyl-CoA dehydrogenase / enoyl-CoA hydratase / 3-hydroxybutyryl-CoA epimerase: HGN31_03975.
27. (S)-3-Hydroxybutanoyl-CoA <=> Acetoacetyl-CoA. (S)-3-Hydroxybutanoyl-CoA + NAD+ <=> Acetoacetyl-CoA + NADH + H+ (R01975, EC 1.1.1.35). Catalysed by 3-hydroxyacyl-CoA dehydrogenase / enoyl-CoA hydratase / 3-hydroxybutyryl-CoA epimerase: HGN31_03975; 3-hydroxyacyl-CoA dehydrogenase: HGN31_14845.
28. Acetoacetyl-CoA <=> Acetyl-CoA. 2 Acetyl-CoA <=> CoA + Acetoacetyl-CoA (R00238, EC 2.3.1.16, 2.3.1.9). Catalysed by acetyl-CoA C-acetyltransferase: HGN31_03970, HGN31_08430, HGN31_08750, HGN31_10095; acetyl-CoA acyltransferase: HGN31_14850.

[Reaction sequence 3]
1. Acetyl-CoA <=> Acetoacetyl-CoA. Reaction R00238 (HGN31_03970, HGN31_08430, HGN31_08750, HGN31_10095, HGN31_14850), as in step 28 of reaction sequence 2.
2. Acetoacetyl-CoA <=> (R)-3-Hydroxybutanoyl-CoA. (R)-3-Hydroxybutanoyl-CoA + NADP+ <=> Acetoacetyl-CoA + NADPH + H+ (R01977, EC 1.1.1.36). Catalysed by acetoacetyl-CoA reductase: phbB (HGN31_04305).
3. (R)-3-Hydroxybutanoyl-CoA <=> Crotonoyl-CoA. (R)-3-Hydroxybutanoyl-CoA <=> Crotonoyl-CoA + H2O (R03027, EC 4.2.1.55). Catalysed by 3-hydroxybutyryl-CoA dehydratase: HGN31_01110.
4. Crotonoyl-CoA <=> (2S)-Ethylmalonyl-CoA. (2S)-Ethylmalonyl-CoA + NADP+ <=> Crotonoyl-CoA + CO2 + NADPH + H+ (R09291, EC 1.3.1.85). Catalysed by crotonyl-CoA carboxylase/reductase: ccrA (HGN31_12030).
5. (2S)-Ethylmalonyl-CoA <=> (2R)-Ethylmalonyl-CoA (R09979, EC 5.1.99.1). Catalysed by methylmalonyl-CoA/ethylmalonyl-CoA epimerase: mce (HGN31_12750).
6. (2R)-Ethylmalonyl-CoA <=> (2S)-Methylsuccinyl-CoA (R09292, EC 5.4.99.63). Catalysed by ethylmalonyl-CoA mutase: HGN31_12035.
7. (2S)-Methylsuccinyl-CoA <=> 2-Methylfumaryl-CoA. (2S)-Methylsuccinyl-CoA + Electron-transferring flavoprotein <=> 2-Methylfumaryl-CoA + Reduced electron-transferring flavoprotein (R09293, EC 1.3.8.12). Catalysed by (2S)-methylsuccinyl-CoA dehydrogenase: HGN31_12625.
8. 2-Methylfumaryl-CoA <=> L-erythro-3-Methylmalyl-CoA. L-erythro-3-Methylmalyl-CoA <=> 2-Methylfumaryl-CoA + H2O (R05076, EC 4.2.1.148). Catalysed by 2-methylfumaryl-CoA hydratase: HGN31_04080.
9. L-erythro-3-Methylmalyl-CoA <=> Propanoyl-CoA + Glyoxylate. Propanoyl-CoA + Glyoxylate <=> L-erythro-3-Methylmalyl-CoA (R00934, EC 4.1.3.24). Catalysed by malyl-CoA/(S)-citramalyl-CoA lyase: HGN31_05715.
10. Glyoxylate <=> L-Malyl-CoA. L-Malyl-CoA <=> Acetyl-CoA + Glyoxylate (R00473, EC 4.1.3.24). Catalysed by malyl-CoA/(S)-citramalyl-CoA lyase: HGN31_05715.
11. L-Malyl-CoA <=> (S)-Malate. L-Malyl-CoA + H2O <=> (S)-Malate + CoA (R10612, EC 3.1.2.30). Catalysed by (3S)-malyl-CoA thioesterase: HGN31_04095.
12. From the product of step 9: Propanoyl-CoA <=> (S)-Methylmalonyl-CoA. ATP + Propanoyl-CoA + HCO3- <=> ADP + Orthophosphate + (S)-Methylmalonyl-CoA (R01859, EC 6.4.1.3). Catalysed by propionyl-CoA carboxylase alpha subunit: HGN31_14945; propionyl-CoA carboxylase beta subunit: HGN31_14975.
13. (S)-Methylmalonyl-CoA <=> (R)-Methylmalonyl-CoA. (R)-Methylmalonyl-CoA <=> (S)-Methylmalonyl-CoA (R02765, EC 5.1.99.1). Catalysed by methylmalonyl-CoA/ethylmalonyl-CoA epimerase: mce.
14. (R)-Methylmalonyl-CoA <=> Succinyl-CoA (R00833, EC 5.4.99.2). Catalysed by methylmalonyl-CoA mutase: scpA (HGN31_14930).

[Reaction sequence 4]
1. Acetyl-CoA + Oxaloacetate <=> Citrate. Citrate + CoA <=> Acetyl-CoA + H2O + Oxaloacetate (R00351, EC 2.3.3.1). Catalysed by citrate synthase: gltA (HGN31_01980).
2. Citrate <=> Isocitrate. Citrate <=> cis-Aconitate + H2O (R01325, EC 4.2.1.3). Catalysed by aconitate hydratase: acnA (HGN31_00400). Then: Isocitrate <=> cis-Aconitate + H2O (R01900, EC 4.2.1.3). Catalysed by aconitate hydratase: acnA. Alternatively: Citrate <=> Isocitrate (R01324, EC 4.2.1.3). Catalysed by aconitate hydratase: acnA.
3. Isocitrate <=> 2-Oxoglutarate. Isocitrate + NADP+ <=> Oxalosuccinate + NADPH + H+ (R01899, EC 1.1.1.42). Catalysed by isocitrate dehydrogenase: HGN31_07560. Then: Oxalosuccinate <=> 2-Oxoglutarate + CO2 (R00268, EC 1.1.1.42). Catalysed by isocitrate dehydrogenase: HGN31_07560. Alternatively: Isocitrate + NADP+ <=> 2-Oxoglutarate + CO2 + NADPH + H+ (R00267, EC 1.1.1.42). Catalysed by isocitrate dehydrogenase: HGN31_07560.
4. 2-Oxoglutarate + Enzyme N6-(lipoyl)lysine => [Dihydrolipoyllysine-residue succinyltransferase] S-succinyldihydrolipoyllysine. 2-Oxoglutarate + Thiamin diphosphate <=> 3-Carboxy-1-hydroxypropyl-ThPP + CO2 (R00621, EC 1.2.4.2). Catalysed by 2-oxoglutarate dehydrogenase E1 component: HGN31_04140. Then: 3-Carboxy-1-hydroxypropyl-ThPP + Enzyme N6-(lipoyl)lysine <=> [Dihydrolipoyllysine-residue succinyltransferase] S-succinyldihydrolipoyllysine + Thiamin diphosphate (R03316, EC 1.2.4.2). Catalysed by 2-oxoglutarate dehydrogenase E1 component: HGN31_04140. Alternatively: 2-Oxoglutarate + Enzyme N6-(lipoyl)lysine <=> [Dihydrolipoyllysine-residue succinyltransferase] S-succinyldihydrolipoyllysine + CO2 (R01700, EC 1.2.4.2). Catalysed by 2-oxoglutarate dehydrogenase E1 component: HGN31_04140.
5. [Dihydrolipoyllysine-residue succinyltransferase] S-succinyldihydrolipoyllysine => Succinyl-CoA + Enzyme N6-(dihydrolipoyl)lysine. Succinyl-CoA + Enzyme N6-(dihydrolipoyl)lysine <=> CoA + [Dihydrolipoyllysine-residue succinyltransferase] S-succinyldihydrolipoyllysine (R02570, EC 2.3.1.61). Catalysed by 2-oxoglutarate dehydrogenase E2 component (dihydrolipoamide succinyltransferase): odhB (HGN31_04145).
6. Enzyme N6-(dihydrolipoyl)lysine <=> Enzyme N6-(lipoyl)lysine. Enzyme N6-(dihydrolipoyl)lysine + NAD+ <=> Enzyme N6-(lipoyl)lysine + NADH + H+ (R07618, EC 1.8.1.4). Catalysed by dihydrolipoyl dehydrogenase: lpdA (HGN31_04170), lpdA (HGN31_13335), lpdA (HGN31_15985).
7. Succinyl-CoA <=> Succinate. ATP + Succinate + CoA <=> ADP + Orthophosphate + Succinyl-CoA (R00405, EC 6.2.1.5). Catalysed by succinyl-CoA synthetase alpha subunit: sucD (HGN31_04130); succinyl-CoA synthetase beta subunit: sucC (HGN31_04120).
8. Succinate <=> Fumarate. Quinone + Succinate <=> Hydroquinone + Fumarate (R02164, EC 1.3.5.1). Catalysed by succinate dehydrogenase flavoprotein subunit: HGN31_04055; succinate dehydrogenase iron-sulfur subunit: HGN31_04030; succinate dehydrogenase cytochrome b subunit: sdhC (HGN31_04065); succinate dehydrogenase membrane anchor subunit: HGN31_04060.
9. Fumarate <=> (S)-Malate. (S)-Malate <=> Fumarate + H2O (R01082, EC 4.2.1.2). Catalysed by fumarate hydratase, class II: fumC (HGN31_03585).
10. (S)-Malate <=> Oxaloacetate. (S)-Malate + NAD+ <=> Oxaloacetate + NADH + H+ (R00342, EC 1.1.1.37). Catalysed by malate dehydrogenase: mdh (HGN31_04110).

[Reaction sequence 5]
1. Pyruvate <=> (S)-2-Acetolactate. (S)-2-Acetolactate + CO2 <=> 2 Pyruvate (R00226, EC 2.2.1.6). Catalysed by acetolactate synthase I/II/III large subunit: HGN31_04870, HGN31_08830, HGN31_12795; acetolactate synthase I/III small subunit: ilvN (HGN31_12790).
2. (S)-2-Acetolactate <=> 3-Hydroxy-3-methyl-2-oxobutanoic acid (R05071, EC 1.1.1.86). Catalysed by ketol-acid reductoisomerase: ilvC (HGN31_12275).
3. 3-Hydroxy-3-methyl-2-oxobutanoic acid => (R)-2,3-Dihydroxy-3-methylbutanoate. (R)-2,3-Dihydroxy-3-methylbutanoate + NADP+ <=> 3-Hydroxy-3-methyl-2-oxobutanoic acid + NADPH + H+ (R04440, EC 1.1.1.86). Catalysed by ketol-acid reductoisomerase: ilvC.
Alternative to steps 2-3: (S)-2-Acetolactate => (R)-2,3-Dihydroxy-3-methylbutanoate. (R)-2,3-Dihydroxy-3-methylbutanoate + NADP+ <=> (S)-2-Acetolactate + NADPH + H+ (R04439, EC 1.1.1.86). Catalysed by ketol-acid reductoisomerase: ilvC.
4. (R)-2,3-Dihydroxy-3-methylbutanoate <=> 3-Methyl-2-oxobutanoic acid. (R)-2,3-Dihydroxy-3-methylbutanoate <=> 3-Methyl-2-oxobutanoic acid + H2O (R04441, EC 4.2.1.9). Catalysed by dihydroxy-acid dehydratase: ilvD (HGN31_10985).
5. 3-Methyl-2-oxobutanoic acid <=> L-Valine. L-Valine + 2-Oxoglutarate <=> 3-Methyl-2-oxobutanoic acid + L-Glutamate (R01214, EC 2.6.1.42). Catalysed by branched-chain amino acid aminotransferase: HGN31_05275.
6. New starting compound: 2-Oxobutanoate <=> (S)-2-Aceto-2-hydroxybutanoate. Pyruvate + 2-Oxobutanoate <=> (S)-2-Aceto-2-hydroxybutanoate + CO2 (R08648, EC 2.2.1.6). Catalysed by acetolactate synthase I/II/III large subunit: HGN31_04870, HGN31_08830, HGN31_12795; acetolactate synthase I/III small subunit: ilvN.
7. (S)-2-Aceto-2-hydroxybutanoate <=> (R)-3-Hydroxy-3-methyl-2-oxopentanoate (R05069, EC 1.1.1.86). Catalysed by ketol-acid reductoisomerase: ilvC.
8. (R)-3-Hydroxy-3-methyl-2-oxopentanoate => (R)-2,3-Dihydroxy-3-methylpentanoate. (R)-2,3-Dihydroxy-3-methylpentanoate + NADP+ <=> (R)-3-Hydroxy-3-methyl-2-oxopentanoate + NADPH + H+ (R05068, EC 1.1.1.86). Catalysed by ketol-acid reductoisomerase: ilvC.
9. (R)-2,3-Dihydroxy-3-methylpentanoate <=> (S)-3-Methyl-2-oxopentanoic acid. (R)-2,3-Dihydroxy-3-methylpentanoate <=> (S)-3-Methyl-2-oxopentanoic acid + H2O (R05070, EC 4.2.1.9). Catalysed by dihydroxy-acid dehydratase: ilvD.
10. (S)-3-Methyl-2-oxopentanoic acid <=> L-Isoleucine. L-Isoleucine + 2-Oxoglutarate <=> (S)-3-Methyl-2-oxopentanoic acid + L-Glutamate (R02199, EC 2.6.1.42). Catalysed by branched-chain amino acid aminotransferase: HGN31_05275.

[Reaction sequence 6]
1. Uroporphyrinogen III <=> Precorrin 2. 2 S-Adenosyl-L-methionine + Uroporphyrinogen III <=> 2 S-Adenosyl-L-homocysteine + Precorrin 2 (R03194, EC 2.1.1.107). Catalysed by uroporphyrin-III C-methyltransferase: cobA (HGN31_08500).
2. Precorrin 2 <=> Precorrin 3A. S-Adenosyl-L-methionine + Precorrin 2 <=> S-Adenosyl-L-homocysteine + Precorrin 3A + H+ (R03948, EC 2.1.1.130). Catalysed by precorrin-2/cobalt-factor-2 C20-methyltransferase: HGN31_15810.
3. Precorrin 3A <=> Precorrin 3B. Precorrin 3A + Oxygen + NADH + H+ <=> Precorrin 3B + NAD+ + H2O (R05217, EC 1.14.13.83). Catalysed by precorrin-3B synthase: cobG (HGN31_15800).
4. Precorrin 3B <=> Precorrin 4. S-Adenosyl-L-methionine + Precorrin 3B <=> S-Adenosyl-L-homocysteine + Precorrin 4 (R05180, EC 2.1.1.131). Catalysed by precorrin-3B C17-methyltransferase / cobalt-factor III methyltransferase: cobJ (HGN31_15815).
5. Precorrin 4 <=> Precorrin 5. S-Adenosyl-L-methionine + Precorrin 4 <=> S-Adenosyl-L-homocysteine + Precorrin 5 (R05181, EC 2.1.1.133). Catalysed by precorrin-4/cobalt-precorrin-4 C11-methyltransferase: cobM (HGN31_15835).
6. Precorrin 5 <=> Precorrin 6X. Precorrin 6X + Acetate + S-Adenosyl-L-homocysteine <=> Precorrin 5 + S-Adenosyl-L-methionine + H2O (R05219, EC 2.1.1.152). Catalysed by precorrin-6A synthase: HGN31_15850.
7. Precorrin 6X <=> Precorrin 6Y. Precorrin 6Y + NADP+ <=> Precorrin 6X + NADPH + H+ (R05150, EC 1.3.1.54). Catalysed by precorrin-6A/cobalt-precorrin-6A reductase: HGN31_15820.
8. Precorrin 6Y <=> Precorrin 8X. 2 S-Adenosyl-L-methionine + Precorrin 6Y <=> 2 S-Adenosyl-L-homocysteine + Precorrin 8X + CO2 (R05149, EC 2.1.1.132). Catalysed by precorrin-6B C5,15-methyltransferase / cobalt-precorrin-6B C5,C15-methyltransferase: cbiE (HGN31_15825).
9. Precorrin 8X <=> Hydrogenobyrinate (R05177, EC 5.4.99.61). Catalysed by precorrin-8X/cobalt-precorrin-8 methylmutase: HGN31_15805.
10. Hydrogenobyrinate <=> Hydrogenobyrinate a,c diamide. Hydrogenobyrinate + 2 L-Glutamine + 2 ATP + 2 H2O <=> Hydrogenobyrinate a,c diamide + 2 Orthophosphate + 2 L-Glutamate + 2 ADP (R05224, EC 6.3.5.9). Catalysed by cobyrinic acid a,c-diamide synthase: HGN31_15840.
11. Hydrogenobyrinate a,c diamide <=> Cob(II)yrinate a,c diamide. Hydrogenobyrinate a,c diamide + Cobalt ion + ATP + H2O <=> Cob(II)yrinate a,c diamide + Orthophosphate + ADP + H+ (R05227, EC 6.6.1.2). Catalysed by cobaltochelatase CobN: cobN (HGN31_15795); cobaltochelatase CobS: cobS (HGN31_14495); cobaltochelatase CobT: cobT (HGN31_14510).

[Reaction sequence 7]
1. L-Aspartate <=> 4-Phospho-L-aspartate. ATP + L-Aspartate <=> ADP + 4-Phospho-L-aspartate (R00480, EC 2.7.2.4). Catalysed by aspartate kinase: HGN31_05205.
2. 4-Phospho-L-aspartate <=> L-Aspartate 4-semialdehyde. L-Aspartate 4-semialdehyde + Orthophosphate + NADP+ <=> 4-Phospho-L-aspartate + NADPH + H+ (R02291, EC 1.2.1.11). Catalysed by aspartate-semialdehyde dehydrogenase: HGN31_07855.
3. L-Aspartate 4-semialdehyde <=> (2S,4S)-4-Hydroxy-2,3,4,5-tetrahydrodipicolinate. L-Aspartate 4-semialdehyde + Pyruvate <=> (2S,4S)-4-Hydroxy-2,3,4,5-tetrahydrodipicolinate + H2O (R10147, EC 4.3.3.7). Catalysed by 4-hydroxy-tetrahydrodipicolinate synthase: HGN31_08845.

The pathway described above: Metabolic pathways - Paracoccus sanguinis
KEGG pathway psan01100
Class: Pathway map
